One subsystem of 425941.89 (emmamglass/ProbioticsAndWomensHealth), a genome-scale metabolic model of Hoylesella nanceiensis: 10 reactions and 16 genes.
The model file names no subsystems; reactions are grouped by the subsystem or pathway that their identifiers have in BiGG, VMH, KEGG or MetaCyc, so a group may be only a fragment of its pathway.
Identifiers like pet:PEIBARAKI_6548 are KEGG genes, often of other species, which seem to stand in for this genome's matching genes.

1. Mannose-1-Phosphate Guanylyltransferase, EC 2.7.7.13
   GTP + D-Mannose1-phosphate => PPi + GDP-mannose  (cytosol)
   Genes: pet:PEIBARAKI_6548 or pro:HMPREF0669_00518 or pro:HMPREF0669_00757 or ful:C4N20_04100

2. GDP-D-mannose 4,6-dehydratase, EC 4.2.1.47
   GDP-mannose => GDP-4-dehydro-D-rhamnose + H2O  (cytosol)
   Genes: hty:BN2458_PEG0800 or pro:HMPREF0669_00517

3. GDP-L-fucose synthase, EC 1.1.1.271
   NADPH + H+ + GDP-4-dehydro-D-rhamnose <=> GDP-L-fucose + NADP  (cytosol)
   Genes: pro:HMPREF0669_00516

4. D-Mannose 6-phosphate 1,6-phosphomutase, EC 5.4.2.8
   D-Mannose1-phosphate <=> D-mannose-6-phosphate  (cytosol)
   Genes: pro:HMPREF0669_01260

5. D-mannose-6-phosphate aldose-ketose-isomerase, EC 5.3.1.8
   D-mannose-6-phosphate <=> 6-O-phosphonato-beta-D-fructofuranose  (cytosol)
   Genes: pro:HMPREF0669_01751 or lio:JL53_11705

6. ATP:D-fructose 6-phosphotransferase, EC 2.7.1.1, 2.7.1.4
   D-Fructose + ATP <=> ADP + H+ + 6-O-phosphonato-beta-D-fructofuranose  (cytosol)
   Genes: pmz:HMPREF0659_A5106 or pdn:HMPREF9137_0674

7. Diphosphate:Beta-D-Fructose-6-Phosphate 1-Phosphotransferase, EC 2.7.1.90
   PPi + 6-O-phosphonato-beta-D-fructofuranose <=> Phosphate + H+ + 1,6-di-O-phosphonato-beta-D-fructofuranose  (cytosol)
   Genes: pro:HMPREF0669_00083

8. beta-D-Fructan fructohydrolase, EC 3.2.1.80
   Levan + H2O <=> D-Fructose  (cytosol)
   Genes: pdn:HMPREF9137_0672

9. D-Fructose 1-phosphate D-glyceraldehyde-3-phosphate-lyase, EC 4.1.2.13
   D-fructose-1-phosphate <=> D-Glyceraldehyde + Glycerone-phosphate  (cytosol)
   Genes: pro:HMPREF0669_01092

10. D-Allose-6-Phosphate Aldose-Ketose-Isomerase, EC 5.3.1.-
   D-Allose 6-phosphate <=> Allulose 6-phosphate  (cytosol)
   Genes: pro:HMPREF0669_00024

Subsystem: Fructose and mannose metabolism